Triacylglycerol Degradation TG(18:1(9Z)/18:2(9Z,12Z)/22:1(13Z)) (SMP0012815, PW013678)

Organism: Arabidopsis thaliana
Category: Metabolite Pathway / Metabolic

Description:
In higher plants, the primary seed storage reserve is triacylglycerol rather than carbohydrates. Thus, triacylglycerol degradation is an important pathway from which plants obtain energy for growth. First, triacylglycerol lipase, an enzyme localized to the oil body (storage vacuole) membrane, catalyzes the conversion of a triglyceride into a 1,2-diglyceride. Second, the predicted enzyme diglyceride lipase (coloured orange in the image) is theorized to catalyze the conversion of a 1,2-diglyceride iinto a 2-acylglycerol. Third, a 2-acylglycerol is spontaneously converted into a 1-monoglyceride. Fourth, acylhydrolase catalyzes the conversion of a 1-monoglyceride into glycerol. Fifth, glycerol kinase catalyzes the conversion of glycerol into glycerol 3-phosphate. Sixth, glycerol-3-phosphate dehydrogenase (coloured dark green in the image), localized to the mitochondrial inner membrane, catalyzes the conversion of glycerol 3-phosphate into glycerone phosphate.

Proteins:
glycerol kinase (NHO1, Q9M8L4); acylhydrolase (DSEL, O49523); glycerol 3-phosphate transporter (?, Z0Z000); glycerol-3-phosphate dehydrogenase (SDP6, Q9SS48); diglyceride lipase (?, Z0Z000); triacylglycerol lipase (SDP1, Q9LZA6)

Metabolites:
Adenosine diphosphate; Adenosine triphosphate; DG(18:1(9Z)/18:2(9Z,12Z)/0:0); Erucic acid; Glycerol; Glycerol 3-phosphate; Glycerone phosphate; Hydrogen Ion; Linoleic acid; MG(0:0/18:2(9Z,12Z)/0:0); MG(18:2(9Z,12Z)/0:0/0:0); Oleic acid; TG(18:1(9Z)/18:2(9Z,12Z)/22:1(13Z)); Water; an electron-transfer quinone; electron-transfer quinol

Steps:
1. Water + TG(18:1(9Z)/18:2(9Z,12Z)/22:1(13Z)) => Hydrogen Ion + DG(18:1(9Z)/18:2(9Z,12Z)/0:0) + Erucic acid; catalyst: triacylglycerol lipase (SDP1); EC 3.1.1.3
2. Water + DG(18:1(9Z)/18:2(9Z,12Z)/0:0) => Oleic acid + Hydrogen Ion + MG(0:0/18:2(9Z,12Z)/0:0); catalyst: diglyceride lipase (?); EC 3.1.1.34/3.1.1.79
3. MG(0:0/18:2(9Z,12Z)/0:0) => MG(18:2(9Z,12Z)/0:0/0:0); spontaneous
4. Water + MG(18:2(9Z,12Z)/0:0/0:0) => Glycerol + Linoleic acid + Hydrogen Ion; catalyst: acylhydrolase (DSEL); EC 3.1.1.23
5. Glycerol + Adenosine triphosphate <=> Adenosine diphosphate + Hydrogen Ion + Glycerol 3-phosphate; catalyst: glycerol kinase (NHO1); EC 2.7.1.30
6. Transport: Glycerol 3-phosphate [Cytosol] => Glycerol 3-phosphate [Mitochondrial Inner Membrane]; transporter: glycerol 3-phosphate transporter (?)
7. Glycerol 3-phosphate + an electron-transfer quinone => Glycerone phosphate + electron-transfer quinol; catalyst: glycerol-3-phosphate dehydrogenase (SDP6); EC 1.1.5.3

Linked pathways:
diacylglycerol and triacylglycerol biosynthesis via TG(18:1(9Z)/18:2(9Z,12Z)/22:1(13Z))

References:
PMID 22303259, PMID 21477884, PMID 14756771, PMID 12586344, PMID 11130712, PMID 27862469, PMID 11130713